# Phospholipid Biosynthesis CL(18:1(9Z)/15:0cyclo/15:0cyclo/14:0) (PW755765)

Organism: Escherichia coli
Category: Metabolic

## Description
Phospholipids are membrane components in E. coli. The major phospholipids of E. coli are phosphatidylethanolamine, phosphatidylglycerol and cardiolipin. All phospholipids contain sn-glycerol-3-phosphate esterified with fatty acids at the sn-1 and sn-2 positions. The reaction starts from a glycerone phosphate (dihydroxyacetone phosphate) produced in glycolysis. The glycerone phosphate is transformed to a sn-glycerol 3-phosphate (glycerol 3 phosphate) by NADPH driven glycerol-3-phosphate dehydrogenase. Sn-glycerol 3-phosphate is transformed to a 1-acyl-sn-glycerol 3-phosphate(1-oleyl-2-lyso-phosphatidate , 1-palmitoylglycerol 3-phosphate , 1-stearoyl-sn-glycerol 3-phosphate). This can be achieve by a sn-glycerol-3-phosphate 1-0-acyltransferase that interacts either with a long-chain acyl-CoA or with an acyl-[acp]. The 1-acyl-sn-glycerol 3-phosphate is transformed into a 1,2-diacyl-sn-glycerol 3-phosphate through a 1-acylglycerol-3-phosphate O-acyltransferase. This compound is then converted into a CPD-diacylglycerol through a CTP (phosphatidate cytididyltransferase. CPD-diacylglycerol can be transformed either to a L-1-phosphatidylserine or a L-1-phosphatidylglycerol-phosphate through a phosphatidylserine synthase or a phosphatidylglycerophosphate synthase respectively. The L-1-phosphatidylserine transforms into L-1-phosphatidylethanolamine through a phosphatidylserine decarboxylase, o the other hand L-1-phosphatidylglycerol-phosphate gets transformed into a L-1-phosphatidyl-glycerol through a phosphatidylglycerophosphatase. These 2 products combines produce a cardiolipin and a ethanolamine. The L-1 phosphatidyl-glycerol can also interact with cardiolipin synthase resulting in a glycerol and a cardiolipin.

## References
PMID 26443744